One subsystem of KBase model GCF_000204155.1, a genome-scale metabolic model of Micromonospora maris AB-18-032: 52 reactions and 60 genes.
The model file names no subsystems; reactions are grouped by the subsystem or pathway that their identifiers have in BiGG, VMH, KEGG or MetaCyc, so a group may be only a fragment of its pathway.

reaction | equation | compartment | EC | gene rule | PMID
ATP:AMP phosphotransferase | ATP + AMP + H+ <=> 2 ADP | cytosol | 2.7.4.3 | VAB18032_RS26120 | -
1-(5-Phospho-D-ribosyl)-5-amino-4-imidazolecarboxylate carboxy-lyase | H+ + 5'-Phosphoribosyl-4-carboxy-5-aminoimidazole => CO2 + AIR | cytosol | 4.1.1.21 | (VAB18032_RS04840 and VAB18032_RS04845) or VAB18032_RS04840 or VAB18032_RS04845 | -
2-(Formamido)-N1-(5-phosphoribosyl)acetamidine cyclo-ligase (ADP-forming) | ATP + 5'-Phosphoribosylformylglycinamidine <=> ADP + Phosphate + H+ + AIR | cytosol | 6.3.3.1 | VAB18032_RS00880 | -
2'-Deoxyguanosine 5'-monophosphate phosphohydrolase | H2O + dGMP => Phosphate + Deoxyguanosine | cytosol | 3.1.3.5 | VAB18032_RS28625 | -
dGTP triphosphohydrolase | H2O + dGTP <=> Deoxyguanosine + Triphosphate | cytosol | 3.1.5.1 | VAB18032_RS23140 and VAB18032_RS09465 | -
Deoxyguanosine:orthophosphate ribosyltransferase | Phosphate + Deoxyguanosine <=> Guanine + deoxyribose-1-phosphate | cytosol | 2.4.2.1, 2.4.2.4 | VAB18032_RS28375 | -
guanosine:phosphate alpha-D-ribosyltransferase | Phosphate + Guanosine <=> Guanine + Ribose 1-phosphate | cytosol | 2.4.2.1, 2.4.2.15 | VAB18032_RS28375 | -
GMP:diphosphate 5-phospho-alpha-D-ribosyltransferase | PRPP + Guanine => PPi + H+ + GMP | cytosol | 2.4.2.22, 2.4.2.7, 2.4.2.8 | VAB18032_RS27905 | -
Guanosine 5'-monophosphate phosphohydrolase | H2O + GMP => Phosphate + Guanosine | cytosol | 3.1.3.5 | VAB18032_RS28625 | -
ATP:GMP phosphotransferase | ATP + H+ + GMP <=> ADP + GDP | cytosol | 2.7.4.8 | VAB18032_RS10440 | -
inosine:phosphate alpha-D-ribosyltransferase | Phosphate + Inosine <=> HYXN + Ribose 1-phosphate | cytosol | 2.4.2.1, 2.4.2.15 | VAB18032_RS28375 | -
IMP:diphosphate phospho-D-ribosyltransferase | PRPP + HYXN => PPi + H+ + IMP | cytosol | 2.4.2.8 | VAB18032_RS27905 | -
IMP:L-aspartate ligase (GDP-forming) | GTP + L-Aspartate + IMP => Phosphate + GDP + 2 H+ + Adenylosuccinate | cytosol | 6.3.4.4 | VAB18032_RS00700 and VAB18032_RS00790 | -
N6-(1,2-dicarboxyethyl)AMP AMP-lyase (fumarate-forming) | Adenylosuccinate <=> AMP + Fumarate | cytosol | 4.3.2.2 | VAB18032_RS00830 and VAB18032_RS13115 | -
1-(5'-Phosphoribosyl)-5-amino-4-(N-succinocarboxamide)-imidazole AMP-lyase | SAICAR <=> H+ + Fumarate + AICAR | cytosol | 4.3.2.2 | VAB18032_RS00830 and VAB18032_RS13115 | -
10-Formyltetrahydrofolate:5'-phosphoribosyl-5-amino-4-imidazolecarboxamide formyltransferase | 10-Formyltetrahydrofolate + AICAR <=> Tetrahydrofolate + FAICAR | cytosol | 2.1.2.3 | VAB18032_RS25580 | -
10-Formyltetrahydrofolate:5'-phosphoribosylglycinamide formyltransferase | 10-Formyltetrahydrofolate + GAR <=> H+ + Tetrahydrofolate + N-Formyl-GAR | cytosol | 2.1.2.2 | VAB18032_RS15440 and VAB18032_RS25585 | -
5'-Phosphoribosylformylglycinamide:L-glutamine amido-ligase (ADP-forming) | H2O + ATP + L-Glutamine + N-Formyl-GAR => ADP + Phosphate + L-Glutamate + H+ + 5'-Phosphoribosylformylglycinamidine | cytosol | 6.3.5.3 | VAB18032_RS00850 and VAB18032_RS00845 | -
IMP 1,2-hydrolase (decyclizing) | H2O + IMP <=> FAICAR | cytosol | 2.1.2.3, 3.5.4.10 | VAB18032_RS25580 | -
Inosine 5'-monophosphate phosphohydrolase | H2O + IMP => Phosphate + Inosine | cytosol | 3.1.3.5, 3.1.3.99 | VAB18032_RS28625 | -
IMP:NAD+ oxidoreductase | H2O + NAD + IMP <=> NADH + H+ + XMP | cytosol | 1.1.1.205 | VAB18032_RS16480 and VAB18032_RS04275 and VAB18032_RS25760 and VAB18032_RS25755 | -
Xanthosine-5'-phosphate:L-glutamine amido-ligase (AMP-forming) | H2O + ATP + L-Glutamine + XMP => PPi + AMP + L-Glutamate + 3 H+ + GMP | cytosol | 6.3.5.2 | VAB18032_RS25735 | -
Xanthosine 5'-phosphate phosphohydrolase | H2O + XMP => Phosphate + Xanthosine | cytosol | 3.1.3.5 | VAB18032_RS28625 | -
Xanthosine:orthophosphate ribosyltransferase | Phosphate + Xanthosine <=> XAN + Ribose 1-phosphate | cytosol | 2.4.2.-, 2.4.2.1 | VAB18032_RS28375 | -
XMP:pyrophosphate phosphoribosyltransferase | PRPP + XAN => PPi + H+ + XMP | cytosol | 2.4.2.22, 2.4.2.8 | VAB18032_RS27905 | -
Adenosine:phosphate alpha-D-ribosyltransferase | Phosphate + Adenosine <=> Adenine + Ribose 1-phosphate | cytosol | 2.4.2.1 | VAB18032_RS28375 | -
AMP:diphosphate phospho-D-ribosyltransferase | PRPP + Adenine => PPi + AMP + H+ | cytosol | 2.4.2.7, 2.4.2.8 | VAB18032_RS10175 and VAB18032_RS00470 | -
Deoxyadenosine:orthophosphate ribosyltransferase | Phosphate + Deoxyadenosine <=> Adenine + deoxyribose-1-phosphate | cytosol | 2.4.2.1 | VAB18032_RS28375 | -
Deoxyinosine:orthophosphate ribosyltransferase | Phosphate + Deoxyinosine <=> HYXN + deoxyribose-1-phosphate | cytosol | 2.4.2.1, 2.4.2.4 | VAB18032_RS28375 | -
rxn04457 | 5-Hydroxy-2-oxo-4-ureido-2,5-dihydro-1H-imidazole-5-carboxylate => CO2 + (R)-Allantoin | cytosol | - | - | -
5-phosphoribosylamine:diphosphate phospho-alpha-D-ribosyltransferase (glutamate-amidating) | H2O + L-Glutamine + PRPP => PPi + L-Glutamate + H+ + 5-Phosphoribosylamine | cytosol | 2.4.2.14 | VAB18032_RS00875 | -
5-Phospho-D-ribosylamine:glycine ligase (ADP-forming) | ATP + Glycine + 5-Phosphoribosylamine => ADP + Phosphate + H+ + GAR | cytosol | 6.3.4.13 | VAB18032_RS00705 | -
ATP:GDP phosphotransferase | ATP + GDP <=> ADP + GTP | cytosol | 2.7.4.6 | VAB18032_RS23550 | -
Adenosine 5'-monophosphate phosphohydrolase | H2O + AMP => Phosphate + Adenosine | cytosol | 3.1.3.5 | VAB18032_RS28625 | -
ATP:adenosine 5'-phosphotransferase | ATP + Adenosine <=> ADP + AMP + H+ | cytosol | 2.7.1.20, 2.7.1.74 | VAB18032_RS13270 and VAB18032_RS22245 | -
Adenosine aminohydrolase | H2O + H+ + Adenosine => NH3 + Inosine | cytosol | 3.5.4.4 | VAB18032_RS09905 and VAB18032_RS04095 | -
ATP:(d)GMP phosphotransferase | ATP + H+ + dGMP <=> ADP + dGDP | cytosol | 2.7.4.12, 2.7.4.8 | VAB18032_RS10440 | -
ATP:dGDP phosphotransferase | ATP + dGDP <=> ADP + dGTP | cytosol | 2.7.4.6 | VAB18032_RS23550 | -
1-(5-Phosphoribosyl)-5-amino-4-carboxyimidazole:L-aspartate ligase (ADP-forming) | ATP + L-Aspartate + 5'-Phosphoribosyl-4-carboxy-5-aminoimidazole => ADP + Phosphate + H+ + SAICAR | cytosol | 6.3.2.6 | VAB18032_RS25155 | -
ATP:IDP phosphotransferase | ATP + IDP <=> ADP + ITP | cytosol | 2.7.4.6 | VAB18032_RS23550 | -
ADPribose ribophosphohydrolase | H2O + ADPribose => AMP + 2 H+ + ribose-5-phosphate | cytosol | 3.6.1.-, 3.6.1.13, 3.6.1.21 | VAB18032_RS01165 and VAB18032_RS10845 | -
2'-Deoxyadenosine 5'-diphosphate:oxidized-thioredoxin 2'-oxidoreductase | ADP + trdrd => H2O + dADP + trdox | cytosol | 1.17.4.1 | VAB18032_RS13635 or VAB18032_RS13630 | -
ATP:dAMP phosphotransferase | ATP + H+ + dAMP <=> ADP + dADP | cytosol | 2.7.4.11, 2.7.4.3 | VAB18032_RS26120 | -
ATP:dADP phosphotransferase | ATP + dADP <=> ADP + dATP | cytosol | 2.7.4.6 | VAB18032_RS23550 | -
ATP:sulfate adenylyltransferase | ATP + Sulfate <=> PPi + APS | cytosol | 2.7.7.4 | VAB18032_RS03980 or VAB18032_RS03985 | -
ATP:adenylylsulfate 3'-phosphotransferase | ATP + APS <=> ADP + 3-phosphoadenylylsulfate + H+ | cytosol | 2.7.1.25 | VAB18032_RS25520 | -
ATP:GTP 3'-diphosphotransferase | ATP + GTP <=> AMP + 2 H+ + Guanosine 5'-triphosphate,3'-diphosphate | cytosol | 2.7.6.5 | VAB18032_RS10180 | -
ATP diphosphate-lyase (cyclizing; 3',5'-cyclic-AMP-forming) | ATP => PPi + H+ + cAMP | cytosol | 4.6.1.1 | (VAB18032_RS16550 and VAB18032_RS00800 and VAB18032_RS28035 and VAB18032_RS22050 and VAB18032_RS19010 and VAB18032_RS14120) or (VAB18032_RS16550 and VAB18032_RS00800 and VAB18032_RS22050 and VAB18032_RS28035 and VAB18032_RS19010 and VAB18032_RS14120) | -
Urea amidohydrolase | H2O + 2 H+ + Urea => CO2 + 2 NH3 | cytosol | 3.5.1.5 | (VAB18032_RS08870 and VAB18032_RS17765 and VAB18032_RS08875 and VAB18032_RS08865 and VAB18032_RS17770 and VAB18032_RS17760) or (VAB18032_RS08880 and VAB18032_RS08885 and VAB18032_RS08895 and VAB18032_RS17755 and VAB18032_RS08890 and VAB18032_RS17750) | -
2'-Deoxyadenosine 5'-monophosphate phosphohydrolase | H2O + dAMP => Phosphate + Deoxyadenosine | cytosol | 3.1.3.5 | VAB18032_RS28625 | -
Deoxyadenosine aminohydrolase | H2O + H+ + Deoxyadenosine => NH3 + Deoxyinosine | cytosol | 3.5.4.4 | VAB18032_RS09905 and VAB18032_RS04095 | -
2'-Deoxyguanosine 5'-diphosphate:oxidized-thioredoxin 2'-oxidoreductase | GDP + trdrd => H2O + dGDP + trdox | cytosol | 1.17.4.1 | VAB18032_RS13635 or VAB18032_RS13630 | -

Genes: VAB18032_RS27905, VAB18032_RS28375, VAB18032_RS00830, VAB18032_RS13115, VAB18032_RS25520, VAB18032_RS26120, VAB18032_RS28625, VAB18032_RS04840, VAB18032_RS04845, VAB18032_RS25735, VAB18032_RS10175, VAB18032_RS00470, VAB18032_RS00875, VAB18032_RS23550, VAB18032_RS00700, VAB18032_RS00790, VAB18032_RS23140, VAB18032_RS09465, VAB18032_RS10440, VAB18032_RS25155, VAB18032_RS25580, VAB18032_RS01165, VAB18032_RS10845, VAB18032_RS00705, VAB18032_RS13635, VAB18032_RS13630, VAB18032_RS03980, VAB18032_RS03985, VAB18032_RS10180, VAB18032_RS16550, VAB18032_RS00800, VAB18032_RS28035, VAB18032_RS22050, VAB18032_RS19010, VAB18032_RS14120, VAB18032_RS08870, VAB18032_RS17765, VAB18032_RS08875, VAB18032_RS08865, VAB18032_RS17770, VAB18032_RS17760, VAB18032_RS08880, VAB18032_RS08885, VAB18032_RS08895, VAB18032_RS17755, VAB18032_RS08890, VAB18032_RS17750, VAB18032_RS00880, VAB18032_RS16480, VAB18032_RS04275, VAB18032_RS25760, VAB18032_RS25755, VAB18032_RS00850, VAB18032_RS00845, VAB18032_RS13270, VAB18032_RS22245, VAB18032_RS15440, VAB18032_RS25585, VAB18032_RS09905, VAB18032_RS04095

Subsystem: Purine metabolism